De Novo Triacylglycerol Biosynthesis TG(20:3(8Z,11Z,14Z)/16:1(9Z)/20:3(8Z,11Z,14Z)) (PW143055)

Organism: Mus musculus
Category: Metabolic
Propagated by homology from PW035892

Description
A triglyceride (TG, triacylglycerol, TAG, or triacylglyceride) is an ester derived from glycerol and three fatty acids. Triglycerides are the main constituents of body fat in humans and other animals, as well as vegetable fat. They are also present in the blood to enable the bidirectional transference of adipose fat and blood glucose from the liver, and are a major component of human skin oils. (Wikipedia) De novo biosynthesis of triglycerides is also known as the phosphatidic acid pathway, and it is mainly associated with the liver and adipose tissue. All membrane-localized enzymes are coloured dark green in the image. First, dihydroxyacetone phosphate (or glycerone phosphate) from glycolysis is used by the cytosolic enzyme glycerol-3-phosphate dehydrogenase [NAD(+)] to synthesize sn-glycerol 3-phosphate. Second, the mitochondrial outer membrane enzyme glycerol-3-phosphate acyltransferase esterifies an acyl-group to the sn-1 position of sn-glycerol 3-phosphate to form 1-acyl-sn-glycerol 3-phosphate (lysophosphatidic acid or LPA). The next three steps are localized to the endoplasmic reticulum membrane. The enzyme 1-acyl-sn-glycerol-3-phosphate acyltransferase converts LPA into phosphatidic acid (1,2-diacyl-sn-glycerol 3-phosphate) by esterifying an acyl-group to the sn-2 position of the glycerol backbone. Next, magnesium-dependent phosphatidate phosphatase catalyzes the conversion of phosphatidic acid into diacylglycerol. Last, the enzyme diacylglycerol O-acyltransferase synthesizes triacylglycerol from diacylglycerol and a fatty acyl-CoA.

Reactions among these elements
1. Dihydroxyacetone phosphate + NADH => Glycerol 3-phosphate + NAD; enzyme: Glycerol-3-phosphate dehydrogenase [NAD(+)], cytoplasmic (Gpd1)
2. Dihomo-γ-Linolenoyl-CoA + Glycerol 3-phosphate => Coenzyme A + LysoPA(20:3(8Z,11Z,14Z)/0:0); enzyme: Glycerol-3-phosphate acyltransferase (Gpam)
3. LysoPA(20:3(8Z,11Z,14Z)/0:0) + Palmitoleyl-CoA => Coenzyme A + PA(20:3(8Z,11Z,14Z)/16:1(9Z)); enzyme: 1-Acyl-sn-glycerol-3-phosphate acyltransferase
4. PA(20:3(8Z,11Z,14Z)/16:1(9Z)) + Water => DG(20:3(8Z,11Z,14Z)/16:1(9Z)/0:0) + Phosphate; enzyme: Phosphatidate phosphatase
5. DG(20:3(8Z,11Z,14Z)/16:1(9Z)/0:0) + Dihomo-γ-Linolenoyl-CoA => TG(20:3(8Z,11Z,14Z)/16:1(9Z)/20:3(8Z,11Z,14Z)) + Coenzyme A; enzyme: Diacylglycerol O-acyltransferase

Proteins
Glycerol-3-phosphate dehydrogenase [NAD(+)], cytoplasmic (Gpd1, P13707); Glycerol-3-phosphate dehydrogenase [NAD(+)], cytoplasmic (Gpd1, Q5DTS5); Glycerol-3-phosphate acyltransferase; 1-acyl-sn-glycerol-3-phosphate acyltransferase

Genes in the diagram
Gpam, Agpat1, Lpin1, Dgat1

Metabolites
Coenzyme A; DG(20:3(8Z,11Z,14Z)/16:1(9Z)/0:0); Dihomo-γ-Linolenoyl-CoA; Dihydroxyacetone phosphate; Glycerol 3-phosphate; Hydrogen Ion; LysoPA(20:3(8Z,11Z,14Z)/0:0); NAD; NADH; PA(20:3(8Z,11Z,14Z)/16:1(9Z)); Palmitoleyl-CoA; Phosphate; TG(20:3(8Z,11Z,14Z)/16:1(9Z)/20:3(8Z,11Z,14Z)); Water